blankName (saracardoso/Metabolic_Models): Transport reactions (part 18 of 21)
Organism: Homo sapiens
4034 reactions and 586 genes.

3380. Transport of 25-Hydroxycholesterol, Endoplasmatic Reticulum, within Lipoproteins
   25-hydroxycholesterol [endoplasmic reticulum] => 25-hydroxycholesterol [cytosol]
   Evidence: PMID 10998465

3381. Transport of 25-Hydroxycholesterol, Extracellular Space, within Lipoproteins
   25-hydroxycholesterol [cytosol] => 25-hydroxycholesterol [extracellular]
   Evidence: PMID 10998465

3382. Transport of Desmosterol, Endoplasmatic Reticulum, within Lipoproteins
   desmosterol [endoplasmic reticulum] => desmosterol [cytosol]
   Evidence: PMID 10998465 Closed in the default model.

3383. Transport of Desmosterol, Extracellular Space, within Lipoproteins
   desmosterol [cytosol] => desmosterol [extracellular]
   Evidence: PMID 10998465

3384. Transport of 3-Iodo-L-Tyrosine
   3-iodo-L-tyrosine [cytosol] + Na+ [extracellular] <=> Na+ [cytosol] + 3-iodo-L-tyrosine [extracellular]

3385. Transport of 3, 5-Diiodo-L-Tyrosine
   3,5-diiodo-L-tyrosine [cytosol] + Na+ [extracellular] <=> Na+ [cytosol] + 3,5-diiodo-L-tyrosine [extracellular]

3386. Transport of 13-Cis-Retinoate
   13-cis-retinoate [cytosol] <=> 13-cis-retinoate [extracellular]

3387. Transport of 9-Cis-Retinoate
   9-cis-retinoate [cytosol] <=> 9-cis-retinoate [extracellular]

3388. 2, 5-Dihydroxybenzoate Diffusion, Cytosol
   2,5-dihydroxybenzoate [cytosol] <=> 2,5-dihydroxybenzoate [extracellular]

3389. Formyl-N-Acetyl-5-Methoxykynurenamine Diffusion, Cytosol
   formyl-N-acetyl-5-methoxykynurenamine [cytosol] <=> formyl-N-acetyl-5-methoxykynurenamine [extracellular]

3390. Peroxynitrite Diffusion, Cytosol
   peroxynitrite [cytosol] <=> peroxynitrite [extracellular]
   Evidence: PMID 19267456

3391. Transport of HomocysteineThiolactone
   homocysteine-thiolactone [cytosol] <=> homocysteine-thiolactone [extracellular]
   Evidence: PMID 22406444

3392. Transport (ATP-Dependent) into Extracellular Space
   ATP [cytosol] + gamma-glutamyl-cysteine [cytosol] + H2O [cytosol] => ADP [cytosol] + H+ [cytosol] + Pi [cytosol] + gamma-glutamyl-cysteine [extracellular]
   Evidence: PMID 12897433

3393. Melatonin Diffusion, Cytosol
   melatonin [cytosol] => melatonin [extracellular]
   Evidence: PMID 15649735

3394. 6-Hydroxymelatonin Diffusion, Cytosol
   6-hydroxymelatonin [cytosol] => 6-hydroxymelatonin [extracellular]

3395. Assumed Passive Diffusion into Extracellular Space
   picolinic acid [cytosol] <=> picolinic acid [extracellular]

3396. Assumed Passive Diffusion into Extracellular Space
   uroporphyrin I [cytosol] <=> uroporphyrin I [extracellular]

3397. Assumed Passive Diffusion into Extracellular Space
   porphobilinogen [cytosol] <=> porphobilinogen [extracellular]

3398. Assumed Passive Diffusion into Extracellular Space
   propane-1,2-diol [cytosol] <=> propane-1,2-diol [extracellular]

3399. Assumed Passive Diffusion into Extracellular Space
   S-adenosylmethioninamine [cytosol] => S-adenosylmethioninamine [extracellular]
   Evidence: PMID 12031851 Closed in the default model.

3400. Assumed Passive Diffusion into Extracellular Space
   L-xylulose [cytosol] <=> L-xylulose [extracellular]

3401. Assumed Passive Diffusion into Extracellular Space
   D-xylulose [cytosol] <=> D-xylulose [extracellular]

3402. Assumed Passive Diffusion into Extracellular Space
   D-gluconic acid [cytosol] <=> D-gluconic acid [extracellular]

3403. Assumed Passive Diffusion into Extracellular Space
   malonic-dialdehyde [cytosol] <=> malonic-dialdehyde [extracellular]
   Evidence: PMID 7132582

3404. Assumed Passive Diffusion into Extracellular Space
   imidazole-4-acetate [extracellular] <=> imidazole-4-acetate [cytosol]

3405. Passive Diffusion into Extracellular Space
   sphinganine [extracellular] <=> sphinganine [cytosol]
   Evidence: PMID 16009329, 25133174

3406. MAR08737
   sphinganine [cytosol] <=> sphinganine [endoplasmic reticulum]

3407. Assumed Passive Diffusion into Extracellular Space
   2-arachidonoylglycerol [cytosol] <=> 2-arachidonoylglycerol [extracellular]
   Evidence: PMID 16808043, 25817877

3408. Transport (ATP-Dependent) into Extracellular Space
   12,13-hydroxyoctadec-9(z)-enoate [cytosol] + ATP [cytosol] + H2O [cytosol] => ADP [cytosol] + H+ [cytosol] + Pi [cytosol] + 12,13-hydroxyoctadec-9(z)-enoate [extracellular]
   Evidence: PMID 9831619, 5555776, 23104810

3409. Transport (ATP-Dependent) into Extracellular Space
   9,10-hydroxyoctadec-12(Z)-enoate [cytosol] + ATP [cytosol] + H2O [cytosol] => ADP [cytosol] + H+ [cytosol] + Pi [cytosol] + 9,10-hydroxyoctadec-12(Z)-enoate [extracellular]
   Evidence: PMID 9831619, 5555776, 23104810

3410. Transport to Extracellular Space
   fructose-1,6-bisphosphate [cytosol] <=> fructose-1,6-bisphosphate [extracellular]

3411. Transport of Cocaine
   cocaine [extracellular] <=> cocaine [cytosol]

3412. Transport of Cocaine, Endoplasmic Reticulum
   cocaine [cytosol] => cocaine [endoplasmic reticulum] Closed in the default model.

3413. Transport of 5-Amino-2-Oxopentanoic Acid, Peroxisome
   5-amino-2-oxopentanoic acid [peroxisome] <=> 5-amino-2-oxopentanoic acid [cytosol]

3414. Transport of 5-Amino-2-Oxopentanoic Acid, Extracellular
   5-amino-2-oxopentanoic acid [cytosol] <=> 5-amino-2-oxopentanoic acid [extracellular]

3415. Transport of Lanosterol, Endoplasmic Reticulum
   lanosterol [endoplasmic reticulum] => lanosterol [cytosol] Closed in the default model.

3416. Transport of Lanosterol
   lanosterol [cytosol] => lanosterol [extracellular]
   Evidence: PMID 10998465

3417. Dopamine 4-0-Sulfate Transport (Diffusion)
   Dopamine 4-O-Sulphate [cytosol] => Dopamine 4-O-Sulphate [extracellular]
   Evidence: PMID 23826355

3418. Dopamine 4-O-Glucuronide Transport, EC 3.6.3.44
   ATP [cytosol] + H2O [cytosol] + Dopamine-4-O-Glucuronide [cytosol] => ADP [cytosol] + H+ [cytosol] + Pi [cytosol] + Dopamine-4-O-Glucuronide [extracellular]
   Genes: ABCC1 Closed in the default model.

3419. Dopamine 3-O-Glucuronide Transport, EC 3.6.3.44
   ATP [cytosol] + H2O [cytosol] + Dopamine-3-O-Glucuronide [cytosol] => ADP [cytosol] + H+ [cytosol] + Pi [cytosol] + Dopamine-3-O-Glucuronide [extracellular]
   Genes: ABCC1
   Evidence: PMID 8640791 Closed in the default model.

3420. Transport of 5-S-Glutathionyl-L-Dopa, EC 3.6.3.44
   5-S-glutathionyl-L-dopa [cytosol] + ATP [cytosol] + H2O [cytosol] => ADP [cytosol] + H+ [cytosol] + Pi [cytosol] + 5-S-glutathionyl-L-dopa [extracellular]
   Genes: RALBP1 or ABCC1
   Evidence: PMID 9164836 Closed in the default model.

3421. Transport of 5-S-Cysteinyldopa
   5-S-cysteinyldopa [cytosol] => 5-S-cysteinyldopa [extracellular] Closed in the default model.

3422. Transport of 4-S-Glutathionyl-5, 6-Dihydroxyindoline
   ATP [cytosol] + H2O [cytosol] + 4-S-Glutathionyl-5,6-Dihydroxyindoline [cytosol] => ADP [cytosol] + H+ [cytosol] + Pi [cytosol] + 4-S-Glutathionyl-5,6-Dihydroxyindoline [extracellular] Closed in the default model.

3423. Transport of 5-S-Cysteinyldopamine
   5-S-Cysteinyldopamine [cytosol] => 5-S-Cysteinyldopamine [extracellular] Closed in the default model.

3424. Transport of 5-S-Glutathionyl-Dopamine, EC 3.6.3.44
   5-S-glutathionyl-dopamine [cytosol] + ATP [cytosol] + H2O [cytosol] => ADP [cytosol] + H+ [cytosol] + Pi [cytosol] + 5-S-glutathionyl-dopamine [extracellular]
   Genes: RALBP1 or ABCC1 Closed in the default model.

3425. Transport of 6, 7-Dihydroxy-1, 2, 3, 4-Tetrahydroisoquinoline
   6,7-dihydroxy-1,2,3,4-tetrahydroisoquinoline [cytosol] => 6,7-dihydroxy-1,2,3,4-tetrahydroisoquinoline [extracellular]
   Evidence: PMID 8420138 Closed in the default model.

3426. Transport of 6, 7-Dihydroxy-1, 2, 3, 4-Tetrahydroisoquinoline
   1,2-dehydrosalsolinol [cytosol] <=> 1,2-dehydrosalsolinol [extracellular]
   Evidence: PMID 8420138

3427. Ganglioside Ga1 (Asialo Gm1) Endocytosis
   GA1 [extracellular] => GA1 [lysosome]

3428. Lactosylceramide Endocytosis
   Galactosyl Glucosyl Ceramide [extracellular] => Galactosyl Glucosyl Ceramide [Golgi apparatus] Closed in the default model.

3429. Lactosylceramide Endocytosis
   Galactosyl Glucosyl Ceramide [extracellular] => Galactosyl Glucosyl Ceramide [lysosome] Closed in the default model.

3430. Ganglioside Gd3 Endocytosis
   GD3 [extracellular] => GD3 [Golgi apparatus]

3431. Ganglioside Gd3 Endocytosis
   GD3 [extracellular] => GD3 [lysosome] Closed in the default model.

3432. Transport of Gd3, Lysosomal
   GD3 [lysosome] => GD3 [cytosol]

3433. Ganglioside Gm1 Endocytosis
   Ganglioside Gm1 [extracellular] => Ganglioside Gm1 [lysosome]

3434. Ganglioside Gm2 Endocytosis
   GM2 [extracellular] => GM2 [Golgi apparatus]

3435. Ganglioside Gm2 Endocytosis
   GM2 [extracellular] => GM2 [lysosome] Closed in the default model.

3436. Omega Hydroxy Testosterone Transport
   19-hydroxytestosterone [cytosol] <=> 19-hydroxytestosterone [endoplasmic reticulum]

3437. UDPgalactose Transport (Nuclear)
   UDP-galactose [cytosol] => UDP-galactose [nucleus] Closed in the default model.

3438. UDPgalactose Transport, Endoplasmatic Reticulum
   UDP-galactose [cytosol] => UDP-galactose [endoplasmic reticulum] Closed in the default model.

3439. Fatty Acid Intracellular Transport, Mitochondrial
   (9Z,12Z,15Z,18Z)-tetracosatetraenoyl-CoA [cytosol] <=> (9Z,12Z,15Z,18Z)-tetracosatetraenoyl-CoA [mitochondria]

3440. Fatty Acid Intracellular Transport, Mitochondrial
   (6Z,9Z,12Z,15Z,18Z)-tetracosapentaenoyl-CoA [cytosol] <=> (6Z,9Z,12Z,15Z,18Z)-tetracosapentaenoyl-CoA [mitochondria]

3441. Fatty Acid Intracellular Transport, Mitochondrial
   (9Z,12Z,15Z,18Z,21Z)-tetracosapentaenoyl-CoA [cytosol] <=> (9Z,12Z,15Z,18Z,21Z)-tetracosapentaenoyl-CoA [mitochondria]

3442. Transport of 3, 4-Dihydroxyphenylethanol via Passive Diffusion
   3,4-Dihydroxyphenylethanol [extracellular] <=> 3,4-Dihydroxyphenylethanol [cytosol]

3443. Galactocerebroside Intracellular Transport
   D-galactosyl-N-acylsphingosine [cytosol] <=> D-galactosyl-N-acylsphingosine [endoplasmic reticulum]

3444. Galactocerebroside Intracellular Transport
   D-galactosyl-N-acylsphingosine [cytosol] => D-galactosyl-N-acylsphingosine [nucleus] Closed in the default model.

3445. Ceramide Transport Protei
   ceramide pool [cytosol] => ceramide pool [nucleus] Closed in the default model.

3446. Transport of Gd1A
   GD1a [Golgi apparatus] => GD1a [cytosol] Closed in the default model.

3447. ADP/ATP Transporter, Golgi
   ADP [Golgi apparatus] + ATP [cytosol] => ADP [cytosol] + ATP [Golgi apparatus] Closed in the default model.

3448. Transport of Gd1B
   GD1b [cytosol] <=> GD1b [lysosome]

3449. Adenosine 3', 5'-Bisphosphate Lysosome Transport
   PAP [lysosome] => PAP [cytosol]

3450. Glucuronidated bile acid excretion (CA-24G)
   ATP [cytosol] + H2O [cytosol] + Cholic acid-24glucuronide, CA-24G [cytosol] => ADP [cytosol] + H+ [cytosol] + Pi [cytosol] + Cholic acid-24glucuronide, CA-24G [extracellular]
   Genes: ABCC2 or ABCC3 or ABCG2
   Evidence: PMID 10529008, 25210150 Closed in the default model.

3451. Glucuronidated Compound Transport (CA-24G)
   Cholic acid-24glucuronide, CA-24G [cytosol] => Cholic acid-24glucuronide, CA-24G [endoplasmic reticulum] Closed in the default model.

3452. Glucuronidated bile acid excretion (CDCA-24G)
   ATP [cytosol] + H2O [cytosol] + Chenodeoxycholic acid-24glucuronide, CDCA-24G [cytosol] => ADP [cytosol] + H+ [cytosol] + Pi [cytosol] + Chenodeoxycholic acid-24glucuronide, CDCA-24G [extracellular]
   Genes: ABCC2 or ABCB11 or ABCC3 or ABCG2
   Evidence: PMID 10529008, 25210150 Closed in the default model.

3453. Glucuronidated Compound Transport (CDCA-24G)
   Chenodeoxycholic acid-24glucuronide, CDCA-24G [cytosol] => Chenodeoxycholic acid-24glucuronide, CDCA-24G [endoplasmic reticulum] Closed in the default model.

3454. Glucuronidated bile acid excretion (CDCA-3G)
   ATP [cytosol] + H2O [cytosol] + Chenodeoxycholic acid-3glucuronide, CDCA-3G [cytosol] => ADP [cytosol] + H+ [cytosol] + Pi [cytosol] + Chenodeoxycholic acid-3glucuronide, CDCA-3G [extracellular]
   Genes: ABCC2 or ABCB11 or ABCC3 or ABCG2
   Evidence: PMID 10529008, 25210150 Closed in the default model.

3455. Glucuronidated Compound Transport (CDCA-3G)
   Chenodeoxycholic acid-3glucuronide, CDCA-3G [cytosol] => Chenodeoxycholic acid-3glucuronide, CDCA-3G [endoplasmic reticulum] Closed in the default model.

3456. Glucuronidated bile acid excretion (DCA-24g)
   ATP [cytosol] + H2O [cytosol] + Deoxycholic acid-24glucuronide, CDA-24G [cytosol] => ADP [cytosol] + H+ [cytosol] + Pi [cytosol] + Deoxycholic acid-24glucuronide, CDA-24G [extracellular]
   Genes: ABCC2 or ABCB11 or ABCC3 or ABCG2
   Evidence: PMID 10529008, 25210150 Closed in the default model.

3457. Glucuronidated Compound Transport (DCA-24g)
   Deoxycholic acid-24glucuronide, CDA-24G [cytosol] => Deoxycholic acid-24glucuronide, CDA-24G [endoplasmic reticulum] Closed in the default model.

3458. Glucuronidated bile acid excretion (DCA-3G)
   ATP [cytosol] + H2O [cytosol] + Deoxycholic acid-3glucuronide, CDA-3G [cytosol] => ADP [cytosol] + H+ [cytosol] + Pi [cytosol] + Deoxycholic acid-3glucuronide, CDA-3G [extracellular]
   Genes: ABCC2 or ABCB11 or ABCC3 or ABCG2
   Evidence: PMID 10529008, 25210150 Closed in the default model.

3459. Glucuronidated Compound Transport (DCA-3G)
   Deoxycholic acid-3glucuronide, CDA-3G [cytosol] => Deoxycholic acid-3glucuronide, CDA-3G [endoplasmic reticulum] Closed in the default model.

3460. Glucuronidated bile acid excretion (HCA-24G)
   ATP [cytosol] + H2O [cytosol] + Hyocholic acid-24glucuronide, HCA-24G [cytosol] => ADP [cytosol] + H+ [cytosol] + Pi [cytosol] + Hyocholic acid-24glucuronide, HCA-24G [extracellular]
   Genes: ABCC2 or ABCB11 or ABCC3 or ABCG2
   Evidence: PMID 10529008, 25210150 Closed in the default model.

3461. Glucuronidated Compound Transport (HCA-24G)
   Hyocholic acid-24glucuronide, HCA-24G [cytosol] => Hyocholic acid-24glucuronide, HCA-24G [endoplasmic reticulum] Closed in the default model.

3462. Glucuronidated bile acid excretion (HCA-6G)
   ATP [cytosol] + H2O [cytosol] + Hyocholic acid-6glucuronide, HCA-6G [cytosol] => ADP [cytosol] + H+ [cytosol] + Pi [cytosol] + Hyocholic acid-6glucuronide, HCA-6G [extracellular]
   Genes: ABCC2 or ABCB11 or ABCC3 or ABCG2
   Evidence: PMID 10529008, 25210150 Closed in the default model.

3463. Glucuronidated Compound Transport (HCA-6G)
   Hyocholic acid-6glucuronide, HCA-6G [cytosol] => Hyocholic acid-6glucuronide, HCA-6G [endoplasmic reticulum] Closed in the default model.

3464. Glucuronidated bile acid excretion (HDCA-24G)
   ATP [cytosol] + H2O [cytosol] + Hyodeoxycholic acid-24glucuronide, HDCA-24G [cytosol] => ADP [cytosol] + H+ [cytosol] + Pi [cytosol] + Hyodeoxycholic acid-24glucuronide, HDCA-24G [extracellular]
   Genes: ABCC2 or ABCB11 or ABCC3 or ABCG2
   Evidence: PMID 10529008, 25210150 Closed in the default model.

3465. Glucuronidated Compound Transport (HDCA-24G)
   Hyodeoxycholic acid-24glucuronide, HDCA-24G [cytosol] => Hyodeoxycholic acid-24glucuronide, HDCA-24G [endoplasmic reticulum] Closed in the default model.

3466. Glucuronidated bile acid excretion (HDCA-6G)
   ATP [cytosol] + H2O [cytosol] + Hyodeoxycholic acid-6glucuronide, HDCA-6G [cytosol] => ADP [cytosol] + H+ [cytosol] + Pi [cytosol] + Hyodeoxycholic acid-6glucuronide, HDCA-6G [extracellular]
   Genes: ABCC2 or ABCB11 or ABCC3 or ABCG2
   Evidence: PMID 10529008, 25210150 Closed in the default model.

3467. Glucuronidated Compound Transport (HDCA-6G)
   Hyodeoxycholic acid-6glucuronide, HDCA-6G [cytosol] => Hyodeoxycholic acid-6glucuronide, HDCA-6G [endoplasmic reticulum] Closed in the default model.

3468. Glucuronidated bile acid excretion (LCA-24G)
   ATP [cytosol] + H2O [cytosol] + Lithocholic acid-24glucuronide, CDCA-24G [cytosol] => ADP [cytosol] + H+ [cytosol] + Pi [cytosol] + Lithocholic acid-24glucuronide, CDCA-24G [extracellular]
   Genes: ABCC2 or ABCB11 or ABCC3 or ABCG2
   Evidence: PMID 10529008, 25210150 Closed in the default model.

3469. Glucuronidated Compound Transport (LCA-24G)
   Lithocholic acid-24glucuronide, CDCA-24G [cytosol] => Lithocholic acid-24glucuronide, CDCA-24G [endoplasmic reticulum] Closed in the default model.

3470. Glucuronidated bile acid excretion (LCA-3G)
   ATP [cytosol] + H2O [cytosol] + Lithocholic acid-3glucuronide, CDCA-3G [cytosol] => ADP [cytosol] + H+ [cytosol] + Pi [cytosol] + Lithocholic acid-3glucuronide, CDCA-3G [extracellular]
   Genes: ABCC2 or ABCB11 or ABCC3 or ABCG2
   Evidence: PMID 10529008, 25210150 Closed in the default model.

3471. Glucuronidated Compound Transport (LCA-3G)
   Lithocholic acid-3glucuronide, CDCA-3G [cytosol] => Lithocholic acid-3glucuronide, CDCA-3G [endoplasmic reticulum] Closed in the default model.

3472. Bile salt transport (hyodeoxycholic acid)
   hyodeoxycholate [cytosol] => hyodeoxycholate [endoplasmic reticulum]
   Evidence: PMID 15975683 Closed in the default model.

3473. 1A25HVITD2tm
   1-alpha,25-dihydroxyvitamin D2 [mitochondria] => 1-alpha,25-dihydroxyvitamin D2 [cytosol] Closed in the default model.

3474. 1A25HVITD2t
   1-alpha,25-dihydroxyvitamin D2 [cytosol] => 1-alpha,25-dihydroxyvitamin D2 [extracellular] Closed in the default model.

3475. Htmi
   H+ [inner mitochondria] => H+ [mitochondria]
   Genes: SLC25A14 or UCP1 or SLC25A27 or UCP3 or UCP2 Closed in the default model.

3476. MAR10023
   biomass [cytosol] => biomass [extracellular]

3477. acyl-CoA pool transport (Cytosol to Peroxisome)
   acyl-CoA pool [cytosol] <=> acyl-CoA pool [peroxisome]

3478. TAG-chylomicron pool transport (Cytosol to Extracellular)
   TAG-chylomicron pool [cytosol] => TAG-chylomicron pool [extracellular]

3479. TAG-chylomicron pool transport (Cytosol to Lysosome)
   TAG-chylomicron pool [cytosol] <=> TAG-chylomicron pool [lysosome]

3480. 1,2-diacylglycerol-LD-PC pool transport(Cytosol to Golgi apparatus)
   1,2-diacylglycerol-LD-PC pool [cytosol] <=> 1,2-diacylglycerol-LD-PC pool [Golgi apparatus]

3481. 1,2-diacylglycerol-LD-PC pool transport(Cytosol to Nucleus)
   1,2-diacylglycerol-LD-PC pool [cytosol] <=> 1,2-diacylglycerol-LD-PC pool [nucleus]

3482. 1,2-diacylglycerol-LD-PC pool transport(Cytosol to Extracellular)
   1,2-diacylglycerol-LD-PC pool [cytosol] => 1,2-diacylglycerol-LD-PC pool [extracellular] Closed in the default model.

3483. 1,2-diacylglycerol-LD-PI pool transport(Cytosol to Extracellular)
   1,2-diacylglycerol-LD-PI pool [cytosol] <=> 1,2-diacylglycerol-LD-PI pool [nucleus]

3484. CDP-diacylglycerol-CL pool transport(Cytosol to Mitochondria)
   CDP-diacylglycerol-CL pool [cytosol] <=> CDP-diacylglycerol-CL pool [mitochondria]

3485. fatty acid-chylomicron pool transport(Cytosol to Extracellular)
   fatty acid-chylomicron pool [cytosol] => fatty acid-chylomicron pool [extracellular]

3486. fatty acid-VLDL pool transport(Cytosol to Extracellular)
   fatty acid-VLDL pool [cytosol] => fatty acid-VLDL pool [extracellular]

3487. phosphatidate-LD-PI pool transport(Cytosol to Mitochondria)
   phosphatidate-LD-PI pool [cytosol] => phosphatidate-LD-PI pool [mitochondria] Closed in the default model.

3488. phosphatidate-LD-PI pool transport(Cytosol to Endoplasmic reticulum)
   phosphatidate-LD-PI pool [cytosol] <=> phosphatidate-LD-PI pool [endoplasmic reticulum]

3489. protein transport (Cytosol to Endoplasmic reticulum)
   [protein] [cytosol] <=> [protein] [endoplasmic reticulum]

3490. N-formyl-L-glutamate transport (Cytosol to Extracellular)
   N-formyl-L-glutamate [cytosol] => N-formyl-L-glutamate [extracellular] Closed in the default model.

3491. MAR10100
   ATP [cytosol] + H2O [cytosol] + taurodehydrocholic acid [cytosol] => ADP [cytosol] + H+ [cytosol] + Pi [cytosol] + taurodehydrocholic acid [extracellular]
   Genes: ABCB11 or ABCC3
   Evidence: PMID 17404808, 19498215 Closed in the default model.

3492. MAR10101
   ATP [cytosol] + H2O [cytosol] + taurohyocholic acid [cytosol] => ADP [cytosol] + H+ [cytosol] + Pi [cytosol] + taurohyocholic acid [extracellular]
   Genes: ABCB11 or ABCC3
   Evidence: PMID 17404808, 19498215 Closed in the default model.

3493. MAR10102
   ATP [cytosol] + H2O [cytosol] + glycohyocholic acid [cytosol] => ADP [cytosol] + H+ [cytosol] + Pi [cytosol] + glycohyocholic acid [extracellular]
   Genes: ABCB11 or ABCC3
   Evidence: PMID 17404808, 19498215 Closed in the default model.

3494. MAR10109
   ATP [cytosol] + H2O [cytosol] + glycodehydrocholic acid [cytosol] => ADP [cytosol] + H+ [cytosol] + Pi [cytosol] + glycodehydrocholic acid [extracellular]
   Genes: ABCB11 or ABCC3
   Evidence: PMID 17404808, 19498215 Closed in the default model.

3495. MAR10117
   ATP [cytosol] + H2O [cytosol] + tauro-omega-muricholic acid [cytosol] => ADP [cytosol] + H+ [cytosol] + Pi [cytosol] + tauro-omega-muricholic acid [extracellular]
   Genes: ABCB11 or ABCC3
   Evidence: PMID 17404808, 19498215 Closed in the default model.

3496. MAR10126
   ATP [cytosol] + H2O [cytosol] + glycohyodeoxycholic acid [cytosol] => ADP [cytosol] + H+ [cytosol] + Pi [cytosol] + glycohyodeoxycholic acid [extracellular]
   Genes: ABCB11 or ABCC3
   Evidence: PMID 17404808, 19498215 Closed in the default model.

3497. MAR00025
   activation-ppara [nucleus] => activation-ppara [cytosol]
   Genes: ME1 or TRIB3 or SULT2A1 or HMGCS1 or G0S2 or SLC27A1 or GLIPR1 or RGL1 or TNFRSF21 or TIAM2 or PLIN2 or NPAS2 or TXNRD1
   Evidence: PMID 12505311, 14999402, 19710929, 17604218, 16476485, 18288277, 16503871, 10529898, 11330046 Closed in the default model.

3498. MAR00030
   activation-ppara [cytosol] => activation-ppara [nucleus]
   Genes: PDK4 or ABCB4 or FAS or SREBF1 or SCD or PLTP or SULT2A1 or CBX1 or CPT1A or APOA5 or EHHADH or ACADM or APOA1 or SLC27A1 or HMGCS2 or FADS2 or CD36 or MTTP or PLIN2 or FADS1 or ACSL1 or UGT2B4 or CPT2 or APOA2 or ACOX1 or FABP1 or ABCA1 or PLIN1 or PEX11A or SLC27A4 or GPD1 or ANGPTL4 or FASN or LPL or CIDEA or PNPLA2 or DGAT1 or PDIA2 or CYP4A11 or ACACA
   Evidence: PMID 12505311, 14999402, 19710929, 17604218, 16476485, 18288277, 16503871, 10529898, 11330046 Closed in the default model.

3499. MAR01592
   7alpha,12alpha-dihydroxycholest-4-en-3-one [endoplasmic reticulum] + ATP [endoplasmic reticulum] + H2O [endoplasmic reticulum] => 7alpha,12alpha-dihydroxycholest-4-en-3-one [cytosol] + ADP [endoplasmic reticulum] + H+ [endoplasmic reticulum] + Pi [endoplasmic reticulum]
   Evidence: PMID 12543708 Closed in the default model.

3500. MAR01593
   7alpha,12alpha-dihydroxycholest-4-en-3-one [cytosol] => 7alpha,12alpha-dihydroxycholest-4-en-3-one [endoplasmic reticulum]
   Evidence: PMID 12543708 Closed in the default model.

3501. Transport of 7Alpha, 12Alpha-Dihydroxycholest-4-En-3-One, Active Transport
   7alpha,12alpha-dihydroxycholest-4-en-3-one [cytosol] + ATP [cytosol] + H2O [cytosol] => ADP [cytosol] + H+ [cytosol] + Pi [cytosol] + 7alpha,12alpha-dihydroxycholest-4-en-3-one [extracellular]
   Genes: ABCB11 or ABCC3 or ABCC11
   Evidence: PMID 19498215 Closed in the default model.

3502. MAR09581
   guanidine [cytosol] => guanidine [extracellular]
   Genes: SLC22A3 or SLC22A1 Closed in the default model.

3503. MAR09582
   guanidine [extracellular] + H+ [extracellular] => guanidine [cytosol] + H+ [cytosol]
   Genes: SLC47A1 or SLC47A2 Closed in the default model.

3504. MAR09583
   metformin [cytosol] => metformin [extracellular]
   Genes: SLC22A2 or SLC22A1 Closed in the default model.

3505. MAR09584
   H+ [extracellular] + metformin [extracellular] => H+ [cytosol] + metformin [cytosol]
   Genes: SLC47A1 or SLC47A2 Closed in the default model.

3506. MAR00018
   cholesterol [cytosol] <=> cholesterol [extracellular]
   Genes: NPC1L1

3507. MAR00019
   cholesterol-ester pool [extracellular] => cholesterol-ester pool [lysosome]
   Genes: SCARB1 Closed in the default model.

3508. MAR03597
   cholesterol-ester pool [lysosome] => cholesterol-ester pool [endoplasmic reticulum]

3509. MAR00020
   cholesterol-ester pool [cytosol] <=> cholesterol-ester pool [endoplasmic reticulum]

3510. MAR00444
   glycerol [cytosol] => glycerol [extracellular]
   Genes: AQP7 or AQP3 or AQP7B
   Evidence: PMID 9124577 Closed in the default model.

3511. Water And Glycerol Transport by Aqp
   glycerol [extracellular] + H2O [extracellular] => glycerol [cytosol] + H2O [cytosol]
   Genes: AQP9 or AQP10 or AQP7 or AQP3 Closed in the default model.

3512. MAR00446
   glycerol [cytosol] <=> glycerol [mitochondria]
   Evidence: PMID 9124577

3513. MAR00469
   ATP [cytosol] + H2O [cytosol] + PE-LD pool [cytosol] => ADP [cytosol] + H+ [cytosol] + PE-LD pool [extracellular] + Pi [cytosol]
   Evidence: PMID 12663868, 16622704, 17404808 Closed in the default model.

3514. Phosphatidylethanolamine Flippase, EC 3.6.3.1
   ATP [cytosol] + H2O [cytosol] + PE-LD pool [extracellular] => ADP [cytosol] + H+ [cytosol] + PE-LD pool [cytosol] + Pi [cytosol]
   Genes: ABCB4 or ATP8A1 or ATP10A
   Evidence: PMID 10198212, 10856717, 11353404 Closed in the default model.

3515. MAR08528
   PE-LD pool [cytosol] => PE-LD pool [mitochondria] Closed in the default model.

3516. MAR00464
   PE-LD pool [cytosol] => PE-LD pool [endoplasmic reticulum] Closed in the default model.

3517. Phosphatidylethanolamine Flippase, EC 3.6.3.1
   ATP [cytosol] + H2O [cytosol] + PE-LD pool [cytosol] => ADP [cytosol] + H+ [cytosol] + PE-LD pool [mitochondria] + Pi [cytosol]
   Genes: ATP8A1 or ATP10A
   Evidence: PMID 10198212, 10856717, 11353404

3518. Phosphatidylethanolamine Transport, EC 2.3.1.12
   PE-LD pool [extracellular] <=> PE-LD pool [cytosol]
   Evidence: PMID 11591435, 12814641, 15599942, 1679347, 7487879, 8188243

3519. MAR01910
   ATP [endoplasmic reticulum] + cholesterol [endoplasmic reticulum] + H2O [endoplasmic reticulum] => ADP [endoplasmic reticulum] + cholesterol [cytosol] + H+ [endoplasmic reticulum] + Pi [endoplasmic reticulum]
   Evidence: PMID 15209530 Closed in the default model.

3520. MAR01911
   ATP [cytosol] + cholesterol [cytosol] + H2O [cytosol] => ADP [cytosol] + cholesterol [extracellular] + H+ [cytosol] + Pi [cytosol]
   Genes: (ABCG5 and ABCG8) or ABCA1 or ABCG1
   Evidence: PMID 12663868, 16622704, 17404808 Closed in the default model.

3521. MAR01919, EC 2.8.2.2
   cholesterol + PAPS => cholesterol-sulfate + H+ + PAP  (cytosol)
   Genes: SULT2B1 or SULT1A3

3522. MAR07949
   cholesterol-sulfate [cytosol] <=> cholesterol-sulfate [endoplasmic reticulum]

3523. Transport of Cholesterol Sulfate, Extracellular Space, within Lipoproteins
   cholesterol-sulfate [cytosol] => cholesterol-sulfate [extracellular]
   Evidence: PMID 10998465

3524. MAR01915
   cholesterol [cytosol] => cholesterol [mitochondria] Closed in the default model.

3525. MAR05046
   cholesterol [lysosome] <=> cholesterol [mitochondria]
   Genes: STARD3

3526. Cholesterol Intracellular Transport
   cholesterol [endoplasmic reticulum] <=> cholesterol [mitochondria]
   Evidence: PMID 12370263, 12770731

3527. MAR01917
   cholesterol [cytosol] <=> cholesterol [lysosome]
   Genes: HDLBP or NPC1

3528. MAR05045
   cholesterol [lysosome] => cholesterol [endoplasmic reticulum] Closed in the default model.

3529. ATP-Binding Cassette (ABC) Tcdb:3.A.1.204.5
   ATP [endoplasmic reticulum] + cholesterol [endoplasmic reticulum] + H2O [endoplasmic reticulum] => ADP [endoplasmic reticulum] + cholesterol [extracellular] + H+ [endoplasmic reticulum] + Pi [endoplasmic reticulum]
   Genes: ABCG5 and ABCG8
   Evidence: PMID 15209530 Closed in the default model.

3530. MAR01916
   cholesterol [cytosol] <=> cholesterol [Golgi apparatus]
   Genes: HDLBP or NPC1

3531. MAR08661
   ATP [cytosol] + cholesterol [Golgi apparatus] + H2O [cytosol] => ADP [cytosol] + cholesterol [cytosol] + H+ [cytosol] + Pi [cytosol]
   Genes: ABCA1

3532. MAR01530
   cholesterol [cytosol] => cholesterol [endoplasmic reticulum] Closed in the default model.

3533. MAR04321
   fructose [cytosol] => fructose [extracellular]
   Genes: SLC2A9 or SLC2A11 or SLC2A8 or SLC2A5 or SLC2A2 or SLC2A7
   Evidence: PMID 12750891 Closed in the default model.

3534. MAR08872
   fructose [extracellular] + Na+ [extracellular] => fructose [cytosol] + Na+ [cytosol]
   Genes: SLC5A9

3535. MAR04844, EC 2.3.1.85
   adenosine [cytosol] + inosine [extracellular] <=> adenosine [extracellular] + inosine [cytosol]
   Genes: FASN
   Evidence: PMID 1550832, 8438778

3536. MAR04845
   adenosine [extracellular] + Na+ [extracellular] => adenosine [cytosol] + Na+ [cytosol]
   Genes: SLC28A2 or SLC28A1 or SLC28A3
   Evidence: PMID 12856181, 10772724 Closed in the default model.

3537. MAR05032
   adenosine [cytosol] => adenosine [extracellular]
   Genes: SLC29A1 or SLC29A4 or SLC29A2
   Evidence: PMID 12838422, 12006583, 14747464, 16595656, 17187757, 17279066, 7479738 Closed in the default model.

3538. MAR06355
   adenosine [extracellular] + 2 Na+ [extracellular] => adenosine [cytosol] + 2 Na+ [cytosol]
   Genes: SLC28A3
   Evidence: PMID 12856181 Closed in the default model.

3539. MAR05031
   adenosine [cytosol] <=> adenosine [mitochondria]
   Genes: SLC29A1
   Evidence: PMID 12838422, 12006583, 14747464, 16595656, 17187757, 17279066, 7479738

3540. MAR07714
   adenosine [cytosol] => adenosine [lysosome]
   Genes: SLC29A3 Closed in the default model.

3541. Adenosine Transport Cnt3
   adenosine [extracellular] + H+ [extracellular] => adenosine [cytosol] + H+ [cytosol]
   Genes: SLC29A4 or SLC28A3 Closed in the default model.

3542. MAR05042
   inosine [cytosol] => inosine [extracellular]
   Genes: SLC29A1 or SLC29A2
   Evidence: PMID 12838422, 12006583, 14747464, 16595656, 17187757, 17279066, 7479738 Closed in the default model.

3543. MAR06353
   inosine [extracellular] + Na+ [extracellular] => inosine [cytosol] + Na+ [cytosol]
   Genes: SLC28A2 or SLC28A3
   Evidence: PMID 12856181, 10772724 Closed in the default model.

3544. MAR06357
   inosine [extracellular] + 2 Na+ [extracellular] => inosine [cytosol] + 2 Na+ [cytosol]
   Genes: SLC28A3
   Evidence: PMID 12856181 Closed in the default model.

3545. Inosine Transport in via Proton Symport, Reversible
   H+ [extracellular] + inosine [extracellular] => H+ [cytosol] + inosine [cytosol]
   Genes: SLC28A3 Closed in the default model.

3546. MAR04861
   inositol [cytosol] <=> inositol [extracellular]
   Genes: SLC2A13
   Evidence: PMID 10785372, 1313850, 1992775, 3085711, 7822436, 8240303

3547. MAR08911
   inositol [extracellular] + Na+ [extracellular] => inositol [cytosol] + Na+ [cytosol]
   Genes: SLC5A3

3548. MAR04860
   inositol [cytosol] => inositol [endoplasmic reticulum]
   Evidence: PMID 10785372, 1313850, 1992775, 3085711, 7822436, 8240303 Closed in the default model.

3549. MAR08912
   inositol [extracellular] + 2 Na+ [extracellular] => inositol [cytosol] + 2 Na+ [cytosol]
   Genes: SLC5A11 or SLC5A3

3550. MAR09611
   H+ [extracellular] + inositol [extracellular] => H+ [cytosol] + inositol [cytosol]
   Genes: SLC2A13

3551. MAR04958
   ribose [cytosol] <=> ribose [extracellular]
   Evidence: PMID 15234337

3552. Ribose Transport in via Proton Symporter
   H+ [extracellular] + ribose [extracellular] => H+ [cytosol] + ribose [cytosol]
   Evidence: PMID 15234337 Closed in the default model.

3553. MAR04983
   Na+ [extracellular] + thymidine [extracellular] => Na+ [cytosol] + thymidine [cytosol]
   Genes: SLC28A1
   Evidence: PMID 12856181, 10772724 Closed in the default model.

3554. MAR05034
   thymidine [cytosol] <=> thymidine [extracellular]
   Genes: SLC29A1 or SLC29A2
   Evidence: PMID 12838422, 12006583, 14747464, 16595656, 17187757, 17279066, 7479738

3555. MAR06356
   2 Na+ [extracellular] + thymidine [extracellular] => 2 Na+ [cytosol] + thymidine [cytosol]
   Genes: SLC28A3
   Evidence: PMID 12856181 Closed in the default model.

3556. MAR05033
   thymidine [cytosol] <=> thymidine [mitochondria]
   Genes: SLC29A1
   Evidence: PMID 12838422, 12006583, 14747464, 16595656, 17187757, 17279066, 7479738

3557. MAR07726
   thymidine [cytosol] => thymidine [lysosome]
   Genes: SLC29A3 Closed in the default model.

3558. Thymidine Transport in via Proton Symport Reversible
   H+ [extracellular] + thymidine [extracellular] => H+ [cytosol] + thymidine [cytosol]
   Genes: SLC28A3 Closed in the default model.

3559. MAR04989
   nicotinate [cytosol] <=> nicotinate [extracellular]
   Evidence: PMID 17928533

3560. Transport of Nicotinate
   H+ [extracellular] + nicotinate [extracellular] => H+ [cytosol] + nicotinate [cytosol]
   Genes: SLC22A13
   Evidence: PMID 18411268, 15728713 Closed in the default model.

3561. Nicotinate Transport by Smct1
   Na+ [extracellular] + nicotinate [extracellular] => Na+ [cytosol] + nicotinate [cytosol]
   Genes: SLC5A8 Closed in the default model.

3562. MAR04992
   creatine [cytosol] <=> creatine [extracellular]
   Genes: SLC6A8
   Evidence: PMID 11165387, 12110547, 12145274, 15918910, 3896131, 9386672

3563. MAR08429
   creatine [extracellular] + 2 Na+ [extracellular] => creatine [cytosol] + 2 Na+ [cytosol]
   Genes: SLC6A8

3564. MAR08428
   creatine [cytosol] => creatine [mitochondria] Closed in the default model.

3565. MAR05003
   cytidine [cytosol] <=> cytidine [extracellular]
   Genes: SLC29A1 or SLC29A2
   Evidence: PMID 12838422, 12006583, 14747464, 16595656, 17187757, 17279066, 7479738

3566. MAR05038
   cytidine [extracellular] + Na+ [extracellular] => cytidine [cytosol] + Na+ [cytosol]
   Genes: SLC28A1
   Evidence: PMID 12856181, 10772724 Closed in the default model.

3567. MAR07723
   cytidine [cytosol] <=> cytidine [mitochondria]
   Genes: SLC29A1

3568. MAR08447
   cytidine [cytosol] => cytidine [nucleus] Closed in the default model.

3569. MAR07722
   cytidine [cytosol] => cytidine [lysosome]
   Genes: SLC29A3 Closed in the default model.

3570. MAR06361
   cytidine [extracellular] + 2 Na+ [extracellular] => cytidine [cytosol] + 2 Na+ [cytosol]
   Genes: SLC28A3
   Evidence: PMID 12856181 Closed in the default model.

3571. Cytidine Transport in via Proton Symport, Reversible
   cytidine [extracellular] + H+ [extracellular] => cytidine [cytosol] + H+ [cytosol]
   Genes: SLC28A3 Closed in the default model.

3572. MAR05008
   deoxyuridine [cytosol] <=> deoxyuridine [extracellular]
   Genes: SLC29A1 or SLC29A2
   Evidence: PMID 12838422, 12006583, 14747464, 16595656, 17187757, 17279066, 7479738

3573. MAR06352
   deoxyuridine [extracellular] + Na+ [extracellular] => deoxyuridine [cytosol] + Na+ [cytosol]
   Genes: SLC28A2 or SLC28A1 or SLC28A3
   Evidence: PMID 12856181, 10772724 Closed in the default model.

3574. MAR08868
   deoxyuridine [cytosol] => deoxyuridine [nucleus] Closed in the default model.

3575. MAR06362
   deoxyuridine [extracellular] + 2 Na+ [extracellular] => deoxyuridine [cytosol] + 2 Na+ [cytosol]
   Genes: SLC28A3
   Evidence: PMID 12856181 Closed in the default model.

3576. MAR05013
   spermine [cytosol] => spermine [extracellular]
   Genes: SLC22A1
   Evidence: PMID 1526979 Closed in the default model.

3577. Spermine Transport via Proton Antiport
   H+ [cytosol] + spermine [extracellular] <=> H+ [extracellular] + spermine [cytosol]
   Evidence: PMID 21749716

3578. MAR05021
   ascorbate [extracellular] + Na+ [extracellular] => ascorbate [cytosol] + Na+ [cytosol]
   Genes: SLC23A2 or SLC23A1
   Evidence: PMID 14977409

3579. MAR08618
   ascorbate [cytosol] <=> ascorbate [extracellular]

3580. MAR06275
   ascorbate [extracellular] + 2 Na+ [extracellular] => ascorbate [cytosol] + 2 Na+ [cytosol]
   Genes: SLC23A2 or SLC23A1
   Evidence: PMID 12845532

3581. Transport of L-Ascorbate by Svct1 Or Svct2 Transporter
   ascorbate [extracellular] + ATP [cytosol] + H2O [cytosol] + 2 Na+ [extracellular] => ADP [cytosol] + ascorbate [cytosol] + H+ [cytosol] + 2 Na+ [cytosol] + Pi [cytosol]
   Genes: SLC23A2 or SLC23A1
   Evidence: PMID 18094143, 11396616, 17222174

3582. MAR05035
   uridine [cytosol] => uridine [extracellular]
   Genes: SLC29A1 or SLC29A2
   Evidence: PMID 12838422, 12006583, 14747464, 16595656, 17187757, 17279066, 7479738 Closed in the default model.

3583. MAR06351
   Na+ [extracellular] + uridine [extracellular] => Na+ [cytosol] + uridine [cytosol]
   Genes: SLC28A2 or SLC28A1
   Evidence: PMID 12856181, 10772724 Closed in the default model.

3584. MAR07719
   uridine [cytosol] <=> uridine [mitochondria]
   Genes: SLC29A1

3585. MAR08862
   uridine [cytosol] => uridine [nucleus] Closed in the default model.

3586. MAR07718
   uridine [cytosol] => uridine [lysosome]
   Genes: SLC29A3 Closed in the default model.

3587. MAR06358
   2 Na+ [extracellular] + uridine [extracellular] => 2 Na+ [cytosol] + uridine [cytosol]
   Genes: SLC28A3
   Evidence: PMID 12856181 Closed in the default model.